Nucleotide salvage pathway in Salmonella enterica subsp houtenae serovar 16 z4 z32 str RKS3027
Subsystem of AGORA2 Salmonella enterica subsp houtenae serovar 16 z4 z32 str RKS3027, a genome-scale metabolic model of Salmonella enterica subsp houtenae serovar 16 z4 z32 str RKS3027, version 2.01. It holds 4 reactions and 4 genes.

reaction | equation | compartment | EC | gene rule | PMID
ADPT: Adenine Phosphoribosyltransferase | Adenine + 5-Phospho-alpha-D-ribose 1-diphosphate => AMP + Diphosphate | cytosol | 2.4.2.7, 2.4.2.8 | D088_RS1000000974395 | -
GUAPRT: Guanine Phosphoribosyltransferase | Guanine + 5-Phospho-alpha-D-ribose 1-diphosphate => GMP + Diphosphate | cytosol | 2.4.2.22, 2.4.2.7, 2.4.2.8 | D088_RS1000000973135 or D088_RS1000000973550 | -
HXPRT: Hypoxanthine Phosphoribosyltransferase (Hypoxanthine) | Hypoxanthine + 5-Phospho-alpha-D-ribose 1-diphosphate => IMP + Diphosphate | cytosol | 2.4.2.8 | D088_RS1000000973135 | -
UPPRT: uracil phosphoribosyltransferase | 5-Phospho-alpha-D-ribose 1-diphosphate + uracil => Diphosphate + UMP | cytosol | 2.4.2.9 | D088_RS1000000982995 and unknown gene | -